SRR9205827.asm1 (Gibbons-Lab/2021_microbiome_course_data): Cofactor and Prosthetic Group Metabolism
Organism: an organism or community that the file does not name
21 reactions and 25 genes.
The model file names no subsystems; reactions are grouped by the subsystem or pathway that their identifiers have in BiGG, VMH, KEGG or MetaCyc, so a group may be only a fragment of its pathway.

1. Alkaline phosphatase (Dihydroneopterin)
   2-Amino-4-hydroxy-6-(erythro-1,2,3-trihydroxypropyl)dihydropteridine triphosphate + 3 H2O → Dihydroneopterin + 2 H+ + 3 Phosphate  (cytosol)
   Genes: k141_72_350

2. GTP cyclohydrolase II
   GTP + 3 H2O → 2 5 Diamino 6 hydroxy 4 5 phosphoribosylamino pyrimidine + Formate + 2 H+ + Diphosphate  (cytosol)
   Genes: k141_78_7

3. ATP:GTP 3'-diphosphotransferase, EC 2.7.6.5
   ATP + GTP → AMP + Guanosine 3'-diphosphate 5'-triphosphate + H+  (cytosol)
   Genes: k141_107_128
   Rhea 22088, 22089; KEGG R00429; MetaNetX MNXR100457

4. 6-hydroxymethyl-dihydropterin pyrophosphokinase
   6-hydroxymethyl dihydropterin + ATP → 6-hydroxymethyl-dihydropterin pyrophosphate + AMP + H+  (cytosol)
   Genes: k141_99_116

5. Lipoate-ATP adenylate transferase
   ATP + H+ + Lipoate → Lipoyl-AMP + Diphosphate  (cytosol)
   Genes: k141_23_30

6. Nicotinamide ribonucleotide phosphohydrolase
   H2O + NMN → Phosphate + N Ribosylnicotinamide  (cytosol)
   Genes: k141_120_33

7. Purine-nucleoside phosphorylase
   Phosphate + N Ribosylnicotinamide ⇌ Nicotinamide + Alpha-D-Ribose 1-phosphate + H+  (cytosol)
   Genes: k141_32_14

8. Nucleotide phosphatase
   Nicotinate D-ribonucleoside + Phosphate ⇌ Nicotinate + Alpha-D-Ribose 1-phosphate + H+  (cytosol)
   Genes: k141_32_14

9. Pantothenate synthase
   Beta-Alanine + ATP + (R)-Pantoate → AMP + (R)-Pantothenate + Diphosphate + H+  (cytosol)
   Genes: k141_79_59

10. Phosphopantothenate-cysteine ligase
   D-4'-Phosphopantothenate + CTP + L-Cysteine → N-((R)-4-Phosphopantothenoyl)-L-cysteine + CMP + Diphosphate + H+  (cytosol)
   Genes: k141_40_6

11. Pyridoxal kinase
   ATP + Pyridoxal → ADP + Pyridoxal 5'-phosphate + H+  (cytosol)
   Genes: k141_35_148

12. Riboflavin kinase
   ATP + Riboflavin C17H20N4O6 → ADP + FMN C17H19N4O9P + H+  (cytosol)
   Genes: k141_120_69

13. FMN adenylyltransferase
   ATP + FMN C17H19N4O9P + H+ → FAD + Diphosphate  (cytosol)
   Genes: k141_120_69

14. Riboflavin synthase
   4-(1-D-Ribitylamino)-5-aminouracil + 3,4-dihydroxy-2-butanone 4-phosphate → 6,7-Dimethyl-8-(1-D-ribityl)lumazine + 2 H2O + Phosphate  (cytosol)
   Genes: k141_79_38

15. Staphyloferrin A Mediated Iron Acquisition
   Fe2+ + Staphyloferrin A ⇌ Iron bound extracellular staphyloferrin A  (extracellular space)
   Genes: k141_129_310

16. Staphyloferrin B Mediated Iron Acquisition
   Fe2+ + Staphyloferrin B ⇌ Iron bound extracellular staphyloferrin B  (extracellular space)
   Genes: k141_129_310

17. Superoxide dismutase
   2 Superoxide anion + 2 H+ → Hydrogen peroxide + O2  (cytosol)
   Genes: k141_96_266

18. Hydrogen peroxide reductase (thioredoxin), EC 1.11.1.15, 1.11.1.16
   Hydrogen peroxide + Reduced thioredoxin → 2 H2O + Oxidized thioredoxin  (cytosol)
   Genes: k141_107_154 or k141_129_120 or k141_137_46 or k141_4_256 or k141_96_10 or (k141_107_154 and k141_137_46) or (k141_107_154 and k141_4_256) or (k141_129_120 and k141_55_76) or (k141_137_46 and k141_55_76) or (k141_107_154 and k141_137_46 and k141_4_256) or (k141_129_120 and k141_4_256 and k141_4_257)
   MetaNetX MNXR104815

19. Glycine-cleavage complex
   GcvH N6-(lipoyl)lysine + Glycine + H+ → CO2 + S-Aminomethyldihydrolipoylprotein (gcvH)  (cytosol)
   Genes: k141_114_273 and k141_120_56

20. Glycine cleavage complex
   S-Aminomethyldihydrolipoylprotein (gcvH) + 5,6,7,8-Tetrahydrofolate → Dihydrolipolprotein (gcvH) + 5,10-Methylenetetrahydrofolate + Ammonium  (cytosol)
   Genes: k141_120_56 and k141_55_100

21. Glycine-cleavage complex
   Dihydrolipolprotein (gcvH) + NAD+ ⇌ GcvH N6-(lipoyl)lysine + H+ + NADH  (cytosol)
   Genes: k141_120_56 and k141_23_29

Genes: k141_72_350, k141_120_69, k141_114_273, k141_120_56, k141_55_100, k141_23_29, k141_78_7, k141_107_128, k141_99_116, k141_23_30, k141_120_33, k141_32_14, k141_79_59, k141_40_6, k141_35_148, k141_79_38, k141_129_310, k141_96_266, k141_107_154, k141_129_120, k141_137_46, k141_4_256, k141_96_10, k141_55_76, k141_4_257